Biosynthesis of vancomycin group antibiotics in Pectobacterium carotovorum subsp. carotovorum PCC21
Subsystem of Path2Models BMID000000142337, a genome-scale metabolic model of Pectobacterium carotovorum subsp. carotovorum PCC21. It holds 1 reaction and 1 gene.
The model assigns no subsystems; reactions are grouped by the KEGG pathway of their KEGG reaction, so a group may be only a fragment of its pathway. Arrows are two-way because the pipeline did not curate directions.

reaction | equation | compartment | EC | gene rule | PMID
MNXR5009_i: dTDPglucose 4,6-hydro-lyase | H2O + dTDP-4-dehydro-6-deoxy-alpha-D-glucose <=> dTDP-alpha-D-glucose | intracellular | 4.2.1.46 | PCC21_039850 | -